Phenylalanine, tyrosine and tryptophan biosynthesis in an organism or community that the file does not name
Subsystem of 1234 (emmaatlls/git_repository_emma), a genome-scale metabolic model of an organism or community that the file does not name. It holds 5 reactions and 3 genes.
The model file names no subsystems; reactions are grouped by the subsystem or pathway that their identifiers have in BiGG, VMH, KEGG or MetaCyc, so a group may be only a fragment of its pathway.

reaction | equation | compartment | EC | gene rule | PMID
ANS2: Anthranilate synthase 2 | Chorismate + Ammonium → Anthranilate + H2O + H+ + Pyruvate | cytosol | 4.1.3.27 | - | -
AROH: L-Arogenate hydro-lyase | L-Arogenate → CO2 + H2O + L-Phenylalanine | cytosol | 4.2.1.51, 4.2.1.91 | ECPGAH_01510 | -
PHER: Phenylalanine racemase | L-Phenylalanine ⇌ D-phenylalanine + 2 H+ | cytosol | - | - | -
C4HP | 3-(4-Hydroxyphenyl)pyruvate + H+ ⇌ 4-Hydroxyphenylacetaldehyde + CO2 | cytosol | - | ECPGAH_03080 | -
QUIDHy: Quinate dehydrogenase  NADP | Nicotinamide adenine dinucleotide phosphate + Quinate ⇌ 3-Dehydroquinate + H+ + Nicotinamide adenine dinucleotide phosphate - reduced | cytosol | - | ECPGAH_03535 | -

Genes: ECPGAH_01510, ECPGAH_03080, ECPGAH_03535